# Cardiolipin Biosynthesis CL(a-13:0/i-19:0/a-15:0/18:2(9Z,11Z)) (SMP0047549, PW048455)

Organism: Homo sapiens
Category: Disease

## Summary
Cardiolipin (CL) is an important component of the inner mitochondrial membrane where it constitutes about 20% of the total lipid composition. It is essential for the optimal function of numerous enzymes that are involved in mitochondrial energy metabolism. (Wikipedia) Cardiolipin biosynthesis occurs mainly in the mitochondria, but there also exists an alternative synthesis route for CDP-diacylglycerol that takes place in the endoplasmic reticulum. This second route may supplement this pathway. All membrane-localized enzymes are coloured dark green in the image. First, dihydroxyacetone phosphate (or glycerone phosphate) from glycolysis is used by the cytosolic enzyme glycerol-3-phosphate dehydrogenase [NAD(+)] to synthesize sn-glycerol 3-phosphate. Second, the mitochondrial outer membrane enzyme glycerol-3-phosphate acyltransferase esterifies an acyl-group to the sn-1 position of sn-glycerol 3-phosphate to form 1-acyl-sn-glycerol 3-phosphate (lysophosphatidic acid or LPA). Third, the enzyme 1-acyl-sn-glycerol-3-phosphate acyltransferase converts LPA into phosphatidic acid (PA or 1,2-diacyl-sn-glycerol 3-phosphate) by esterifying an acyl-group to the sn-2 position of the glycerol backbone. PA is then transferred to the inner mitochondrial membrane to continue cardiolipin synthesis. Fourth, magnesium-dependent phosphatidate cytidylyltransferase catalyzes the conversion of PA into CDP-diacylglycerol. Fifth, CDP-diacylglycerol--glycerol-3-phosphate 3-phosphatidyltransferase synthesizes phosphatidylglycerophosphate (PGP). Sixth, phosphatidylglycerophosphatase and protein-tyrosine phosphatase dephosphorylates PGP to form phosphatidylglycerol (PG). Last, cardiolipin synthase catalyzes the synthesis of cardiolipin by transferring a phosphatidyl group from a second CDP-diacylglycerol to PG. It requires a divalent metal cation cofactor. Newly synthesized cardiolipins undergo remodeling, a process carried out by the enzyme tafazzin. A mutated tafazzin gene disrupts this post-synthetic remodeling and causes Barth syndrome (BTHS), an X-linked human disease (PMID: 16973164). BTHS patients seem to lack acyl specificity and consequently, many potential cardiolipin species can exist (PMID: 16226238).

## Proteins
Phosphatidate cytidylyltransferase 2 (CDS2, O95674); Cardiolipin synthase (CRLS1, Q9UJA2); CDP-diacylglycerol--glycerol-3-phosphate 3-phosphatidyltransferase, mitochondrial (PGS1, Q32NB8); Glycerol-3-phosphate acyltransferase 1, mitochondrial (GPAM, Q9HCL2); Glycerol-3-phosphate dehydrogenase [NAD(+)], cytoplasmic (GPD1, P21695); Phosphatidylglycerophosphatase and protein-tyrosine phosphatase 1 (PTPMT1, Q8WUK0); 1-acyl-sn-glycerol-3-phosphate acyltransferase epsilon (AGPAT5, Q9NUQ2)

## Metabolites
Anteisotridecanoyl-CoA; CDP-DG(a-13:0/i-19:0); CDP-DG(a-15:0/18:2(9Z,11Z)); CL(a-13:0/i-19:0/a-15:0/18:2(9Z,11Z)); Coenzyme A; Cytidine monophosphate; Cytidine triphosphate; Dihydroxyacetone phosphate; Glycerol 3-phosphate; Hydrogen Ion; Isononadecanoyl-CoA; LPA(a-13:0/0:0); NAD; NADH; PA(a-13:0/i-19:0); PG(a-13:0/i-19:0); PGP(a-13:0/i-19:0); Phosphate; Pyrophosphate; Water

## Reactions
1. NADH + Dihydroxyacetone phosphate + Hydrogen Ion => NAD + Glycerol 3-phosphate; catalyst: Glycerol-3-phosphate dehydrogenase [NAD(+)], cytoplasmic (GPD1)
2. Anteisotridecanoyl-CoA + Glycerol 3-phosphate => Coenzyme A + LPA(a-13:0/0:0); catalyst: Glycerol-3-phosphate acyltransferase 1, mitochondrial (GPAM)
3. LPA(a-13:0/0:0) + Isononadecanoyl-CoA => Coenzyme A + PA(a-13:0/i-19:0); catalyst: 1-acyl-sn-glycerol-3-phosphate acyltransferase epsilon (AGPAT5)
4. Cytidine triphosphate + PA(a-13:0/i-19:0) => CDP-DG(a-13:0/i-19:0) + Pyrophosphate; catalyst: Phosphatidate cytidylyltransferase 2 (CDS2); EC 2.7.7.41
5. CDP-DG(a-13:0/i-19:0) + Glycerol 3-phosphate => Cytidine monophosphate + PGP(a-13:0/i-19:0); catalyst: CDP-diacylglycerol--glycerol-3-phosphate 3-phosphatidyltransferase, mitochondrial (PGS1); EC 2.7.8.5
6. Water + PGP(a-13:0/i-19:0) => PG(a-13:0/i-19:0) + Phosphate; catalyst: Phosphatidylglycerophosphatase and protein-tyrosine phosphatase 1 (PTPMT1)
7. PG(a-13:0/i-19:0) + CDP-DG(a-15:0/18:2(9Z,11Z)) => CL(a-13:0/i-19:0/a-15:0/18:2(9Z,11Z)) + Cytidine monophosphate; catalyst: Cardiolipin synthase (CRLS1)

## Linked pathways
Glycolysis via Dihydroxyacetone phosphate

## References
PMID 16678169, PMID 21173190, PMID 22409430, PMID 18238778, PMID 16460752, PMID 24549054, PMID 7772607, PMID 14702039, PMID 17974005